D-Glutamine and D-glutamate metabolism in Synechococcus sp. WH 7803
Subsystem of KBase model GCF_000063505.1, a genome-scale metabolic model of Synechococcus sp. WH 7803. It holds 3 reactions and 3 genes.
The model file names no subsystems; reactions are grouped by the subsystem or pathway that their identifiers have in BiGG, VMH, KEGG or MetaCyc, so a group may be only a fragment of its pathway.

- ATP + L-Alanine + UDP-MurNAc -> ADP + Phosphate + H+ + UDP-N-acetylmuramoyl-L-alanine in the cytosol. UDP-N-acetylmuramate:L-alanine ligase (ADP-forming) (EC 6.3.2.8), encoded by SYNWH7803_RS00155.
- ATP + D-Glutamate + UDP-N-acetylmuramoyl-L-alanine -> ADP + Phosphate + H+ + UDP-N-acetylmuramoyl-L-alanyl-D-glutamate in the cytosol. UDP-N-acetylmuramoyl-L-alanine:D-glutamate ligase(ADP-forming) (EC 6.3.2.9), encoded by SYNWH7803_RS09795.
- L-Glutamate <-> D-Glutamate in the cytosol. glutamate racemase (EC 5.1.1.3), encoded by SYNWH7803_RS05095.

Genes: SYNWH7803_RS00155, SYNWH7803_RS09795, SYNWH7803_RS05095